One subsystem of v4.1.2 (JBiaggi/GECKO), a genome-scale metabolic model of Yarrowia lipolytica: 16 reactions and 11 genes.

reaction | equation | compartment | EC | gene rule | PMID
methionyl-tRNA synthetase | 0.676389 prot_Q6CAE1 [cytoplasm] + ATP [mitochondrion] + L-methionine [mitochondrion] + tRNA(Met), mitchondrial [mitochondrion] → AMP [mitochondrion] + diphosphate [mitochondrion] + Met-tRNA(Met) [mitochondrion] | several | 6.1.1.10 | YALI0D03619g | 2645139
sulfate adenylyltransferase | 0.728985 prot_Q6CFD2 + ATP + H+ + sulphate → 5'-adenylyl sulfate + diphosphate | cytoplasm | 2.7.7.4 | YALI0B08184g | 197388
thioredoxin reductase (NADPH) | 0.202903 prot_Q6C5B6 + 0.285652 prot_Q6C7L4 + H+ + NADPH + TRX1 disulphide → NADP(+) + TRX1 | cytoplasm | 1.8.1.9 | YALI0D27126g and YALI0E19448g | -
thioredoxin reductase (NADPH) | 0.0945612 prot_Q6C399 [cytoplasm] + 0.285652 prot_Q6C7L4 [cytoplasm] + H+ [mitochondrion] + NADPH [mitochondrion] + TRX1 disulphide [mitochondrion] → NADP(+) [mitochondrion] + TRX1 [mitochondrion] | several | 1.8.1.7, 1.8.1.9 | YALI0F01496g and YALI0D27126g | 15701801
thioredoxin reductase (NADPH) | 0.00349877 prot_Q6C399 [cytoplasm] + 0.015834 prot_Q6C5H4 [cytoplasm] + H+ [mitochondrion] + NADPH [mitochondrion] + TRX1 disulphide [mitochondrion] → NADP(+) [mitochondrion] + TRX1 [mitochondrion] | several | 1.8.1.7, 1.8.1.9 | YALI0F01496g and YALI0E18029g | 15701801
5-methyltetrahydropteroyltriglutamate-homocysteine S-methyltransferase | 52.9574 prot_Q6C638 + 5-methyltetrahydropteroyltri-L-glutamic acid + L-homocysteine → L-methionine + tetrahydropteroyltri-L-glutamic acid | cytoplasm | 2.1.1.14 | YALI0E12683g | 3542720
methionyl-tRNA synthetase | 0.927844 prot_Q6BZY8 + ATP + L-methionine + tRNA(Met) → AMP + diphosphate + Met-tRNA(Met) | cytoplasm | 6.1.1.10 | YALI0F29843g | 6304034
cystathionine b-lyase | 0.0953293 prot_Q6CAR4 + H2O + L-cystathionine → ammonium + L-homocysteine + pyruvate | cytoplasm | 4.4.1.8 | YALI0D00605g | 10922376
methionine synthase | 5.29574 prot_Q6C638 + 5-methyltetrahydrofolate + L-homocysteine → H+ + L-methionine + THF | cytoplasm | 2.1.1.14 | YALI0E12683g | 16083849
cystathionine g-lyase | 0.0953293 prot_Q6CAR4 + H2O + L-cystathionine → 2-oxobutanoate + ammonium + L-cysteine | cytoplasm | 4.4.1.1 | YALI0D00605g | 1577698
cystathionine gamma-synthase | 0.141781 prot_Q6C8S4 + L-cysteine + O-acetyl-L-homoserine → acetate + H+ + L-cystathionine | cytoplasm | 2.5.1.48 | YALI0D17402g | 10821189
cystathionine g-lyase | 6.40393 prot_Q6C2Q9 + H2O + L-cystathionine → 2-oxobutanoate + ammonium + L-cysteine | cytoplasm | 4.4.1.1 | YALI0F05874g | 1577698
O-succinylhomoserine lyase (L-cysteine) | 0.0953293 prot_Q6CAR4 + L-cysteine + O-succinyl-L-homoserine → H+ + L-cystathionine + succinate | cytoplasm | 4.4.1.1 | YALI0D00605g | 8511969
O-succinylhomoserine lyase (L-cysteine) (reversible) | 0.0953293 prot_Q6CAR4 + H+ + L-cystathionine + succinate → L-cysteine + O-succinyl-L-homoserine | cytoplasm | 4.4.1.1 | YALI0D00605g | 8511969
O-succinylhomoserine lyase (L-cysteine) | 77.2741 prot_Q6C2Q9 + L-cysteine + O-succinyl-L-homoserine → H+ + L-cystathionine + succinate | cytoplasm | 4.4.1.1 | YALI0F05874g | 8511969
O-succinylhomoserine lyase (L-cysteine) (reversible) | 6.40393 prot_Q6C2Q9 + H+ + L-cystathionine + succinate → L-cysteine + O-succinyl-L-homoserine | cytoplasm | 4.4.1.1 | YALI0F05874g | 8511969

Genes: YALI0E12683g, YALI0D00605g, YALI0F05874g, YALI0D17402g, YALI0F29843g, YALI0D03619g, YALI0B08184g, YALI0D27126g, YALI0E19448g, YALI0F01496g, YALI0E18029g

Subsystem: Selenocompound metabolism